Amino acids and related molecules in an organism or community that the file does not name
Subsystem of SRR9220386.asm1 (Gibbons-Lab/2021_microbiome_course_data), a genome-scale metabolic model of an organism or community that the file does not name. It holds 15 reactions and 8 genes.
The model file names no subsystems; reactions are grouped by the subsystem or pathway that their identifiers have in BiGG, VMH, KEGG or MetaCyc, so a group may be only a fragment of its pathway.

- Acetyl-CoA + H2O + 2,3,4,5-Tetrahydrodipicolinate <-> N Acetyl L 2 amino 6 oxopimelate + CoA in the cytosol. Tetrahydrodipicolinate acetyltransferase (EC 2.3.1.-, 2.3.1.89), encoded by k141_0_16.
- N Acetyl L 2 amino 6 oxopimelate + L-Glutamate -> N6 Acetyl LL 2 6 diaminopimelate + 2-Oxoglutarate in the cytosol. Acetyl L L diaminopimelate aminotransferase, encoded by k141_0_20.
- N6 Acetyl LL 2 6 diaminopimelate + H2O <-> LL-2,6-Diaminoheptanedioate + Acetate in the cytosol. N6 acetyl LL 2 6 diaminoheptanedioate amidohydrolase, encoded by k141_0_19.
- L-Glutamate + 3-(Imidazol-4-yl)-2-oxopropyl phosphate <-> 2-Oxoglutarate + L-Histidinol phosphate in the cytosol. Histidinol phosphate transaminase (EC 2.6.1.9), no gene assigned.
- N-Formimidoyl-L-glutamate + H2O -> Formamide + L-Glutamate in the cytosol. Formimidoylglutamase (EC 3.5.3.8), no gene assigned.
- 3-Hydroxy-2-methylpropanoate + NAD+ -> 2-Methyl-3-oxopropanoate + H+ + NADH in the cytosol. 3 hydroxyisobutyrate dehydrogenase, encoded by k141_47_11.
- Carbamoyl phosphate + L Ornithine <-> L-Citrulline + H+ + Phosphate in the cytosol. Ornithine carbamoyltransferase (EC 2.1.3.3), encoded by k141_1_109.
- Methanethiol + O-Succinyl-L-homoserine -> H+ + L-Methionine + Succinate in the cytosol. O succinylhomoserine lyase  methanethiol (EC 4.2.99.9), encoded by k141_0_3.
- Hydrogen peroxide + L-Methionine -> H2O + L methionine R oxide in the cytosol. L methionine R oxide  H2O2, encoded by k141_42_25.
- L methionine R oxide + Reduced thioredoxin -> H2O + L-Methionine + Oxidized thioredoxin in the cytosol. L methionine R oxide reductase  trdrd, encoded by k141_42_25.
- Hydrogen peroxide + L-Methionine -> H2O + L Methionine S oxide in the cytosol. L methionine S oxide reductase  H2O2, encoded by k141_6_112.
- L Methionine S oxide + Reduced thioredoxin -> H2O + L-Methionine + Oxidized thioredoxin in the cytosol. L methionine S oxide reductase  trdrd (EC 1.8.4.13, 1.8.4.14), encoded by k141_6_112.
- L-Cysteine + H2O -> Hydrogen sulfide + Ammonium + Pyruvate in the cytosol. Tryptophanase  L cysteine (EC 4.4.1.1, 4.4.1.28, 4.4.1.8), encoded by k141_0_3.
- D-erythro-1-(Imidazol-4-yl)glycerol 3-phosphate -> H2O + 3-(Imidazol-4-yl)-2-oxopropyl phosphate in the cytosol. Imidazoleglycerol phosphate dehydratase (EC 4.2.1.19), no gene assigned.
- H2O + 1-(5-Phosphoribosyl)-AMP -> 1-(5-Phosphoribosyl)-5-[(5-phosphoribosylamino)methylideneamino]imidazole-4-carboxamide in the cytosol. Phosphoribosyl AMP cyclohydrolase (EC 3.5.4.19), no gene assigned.

Genes: k141_0_19, k141_0_16, k141_0_20, k141_47_11, k141_42_25, k141_6_112, k141_1_109, k141_0_3